Fatty acid elongation in Psychrobacter arcticus (strain DSM 17307 / 273-4)
Subsystem of Path2Models BMID000000141707, a genome-scale metabolic model of Psychrobacter arcticus (strain DSM 17307 / 273-4). It holds 25 reactions and 18 genes.
The model assigns no subsystems; reactions are grouped by the KEGG pathway of their KEGG reaction, so a group may be only a fragment of its pathway. Arrows are two-way because the pipeline did not curate directions.

- CoA + 3-oxohexanoyl-CoA <-> acetyl-CoA(4-) + butanoyl-CoA in the intracellular. butanoyl-CoA:acetyl-CoA C-butanoyltransferase (EC 2.3.1.155, 2.3.1.16, 2.3.1.9), encoded by Psyc_0252 or Psyc_1169 or Psyc_1310 or Psyc_1398 or Psyc_1933.
- CoA + 3-oxooctanoyl-CoA <-> acetyl-CoA(4-) + hexanoyl-CoA in the intracellular. Hexanoyl-CoA:acetyl-CoA C-acyltransferase (EC 2.3.1.155, 2.3.1.16, 2.3.1.9), encoded by Psyc_1933.
- CoA + 3-oxodecanoyl-CoA <-> acetyl-CoA(4-) + octanoyl-CoA(4-) in the intracellular. Octanoyl-CoA:acetyl-CoA C-acyltransferase (EC 2.3.1.155, 2.3.1.16, 2.3.1.9), encoded by Psyc_1933.
- CoA + 3-oxolauroyl-CoA <-> acetyl-CoA(4-) + decanoyl-CoA in the intracellular. Decanoyl-CoA:acetyl-CoA C-acyltransferase (EC 2.3.1.155, 2.3.1.16, 2.3.1.9), encoded by Psyc_1933.
- CoA + 3-oxotetradecanoyl-CoA <-> acetyl-CoA(4-) + lauroyl-CoA(4-) in the intracellular. Lauroyl-CoA:acetyl-CoA C-acyltransferase (EC 2.3.1.155, 2.3.1.16, 2.3.1.9), encoded by Psyc_1933.
- CoA + 3-oxopalmitoyl-CoA(4-) <-> acetyl-CoA(4-) + myristoyl-CoA(4-) in the intracellular. myristoyl-CoA:acetylCoA C-myristoyltransferase (EC 2.3.1.155, 2.3.1.16, 2.3.1.9), encoded by Psyc_1933.
- H(+) + NADPH + trans-tetradec-2-enoyl-CoA <-> myristoyl-CoA(4-) + NADP(+) in the intracellular. trans-Tetradec-2-enoyl-CoA reductase (EC 1.3.1.38, 1.3.1.8), encoded by Psyc_1835.
- H(+) + (E)-hexadec-2-enoyl-CoA + NADPH <-> NADP(+) + palmitoyl-CoA in the intracellular. hexadecanoyl-CoA:NADP+ trans-2-oxidoreductase (EC 1.3.1.38, 1.3.1.8), encoded by Psyc_1835.
- H(+) + NADPH + trans-dodec-2-enoyl-CoA(4-) <-> lauroyl-CoA(4-) + NADP(+) in the intracellular. trans-Dodec-2-enoyl-CoA reductase (EC 1.3.1.38, 1.3.1.8), encoded by Psyc_1835.
- H(+) + trans-dec-2-enoyl-CoA + NADPH <-> decanoyl-CoA + NADP(+) in the intracellular. trans-Dec-2-enoyl-CoA reductase (EC 1.3.1.38, 1.3.1.8), encoded by Psyc_1835.
- H(+) + NADPH + trans-oct-2-enoyl-CoA <-> octanoyl-CoA(4-) + NADP(+) in the intracellular. trans-Oct-2-enoyl-CoA reductase (EC 1.3.1.38, 1.3.1.8), encoded by Psyc_1835.
- H(+) + NADPH + trans-hex-2-enoyl-CoA <-> NADP(+) + hexanoyl-CoA in the intracellular. trans-Hex-2-enoyl-CoA reductase (EC 1.3.1.38, 1.3.1.8), encoded by Psyc_1835.
- H2O + palmitoyl-CoA <-> H(+) + palmitate + CoA in the intracellular. Palmitoyl-CoA hydrolase (EC 3.1.2.2, 3.1.2.22), encoded by Psyc_1985 or Psyc_2113 or Psyc_1866 or Psyc_1867 or MetaCyc_GI3A_770_MONOMER.
- H(+) + NADH(2-) + 3-oxohexanoyl-CoA <-> (S)-3-hydroxyhexanoyl-CoA + NAD(+) in the intracellular. (S)-hydroxyhexanoyl-CoA:NAD+ oxidoreductase (EC 1.1.1.211, 1.1.1.35), encoded by Psyc_1399 or Psyc_1934.
- H2O + trans-hex-2-enoyl-CoA <-> (S)-3-hydroxyhexanoyl-CoA in the intracellular. (S)-Hydroxyhexanoyl-CoA hydro-lyase (EC 4.2.1.-, 4.2.1.17, 4.2.1.74), encoded by Psyc_1399 or Psyc_1934.
- H(+) + NADH(2-) + 3-oxooctanoyl-CoA <-> (S)-3-hydroxyoctanoyl-CoA + NAD(+) in the intracellular. (S)-hydroxyoctanoyl-CoA:NAD+ oxidoreductase (EC 1.1.1.211, 1.1.1.35), encoded by Psyc_1399 or Psyc_1934.
- H2O + trans-oct-2-enoyl-CoA <-> (S)-3-hydroxyoctanoyl-CoA in the intracellular. (S)-Hydroxyoctanoyl-CoA hydro-lyase (EC 4.2.1.17, 4.2.1.74), encoded by Psyc_1399 or Psyc_1934.
- H(+) + NADH(2-) + 3-oxodecanoyl-CoA <-> (S)-3-hydroxydecanoyl-CoA + NAD(+) in the intracellular. (S)-hydroxydecanoyl-CoA:NAD+ oxidoreductase (EC 1.1.1.211, 1.1.1.35), encoded by Psyc_1399 or Psyc_1934.
- H2O + trans-dec-2-enoyl-CoA <-> (S)-3-hydroxydecanoyl-CoA in the intracellular. (S)-Hydroxydecanoyl-CoA hydro-lyase (EC 4.2.1.17, 4.2.1.74), encoded by Psyc_1399 or Psyc_1934 or MetaCyc_GI3A_359_MONOMER or MetaCyc_GI3A_780_MONOMER or MetaCyc_GI3A_931_MONOMER or MetaCyc_GI3A_932_MONOMER or MetaCyc_GI3A_1203_MONOMER.
- H(+) + NADH(2-) + 3-oxolauroyl-CoA <-> (S)-3-hydroxylauroyl-CoA + NAD(+) in the intracellular. (S)-3-hydroxydodecanoyl-CoA:NAD+ oxidoreductase (EC 1.1.1.211, 1.1.1.35), encoded by Psyc_1399 or Psyc_1934.
- H2O + trans-dodec-2-enoyl-CoA(4-) <-> (S)-3-hydroxylauroyl-CoA in the intracellular. (S)-3-Hydroxydodecanoyl-CoA hydro-lyase (EC 4.2.1.17, 4.2.1.74), encoded by Psyc_1399 or Psyc_1934.
- H(+) + NADH(2-) + 3-oxotetradecanoyl-CoA <-> (S)-3-hydroxytetradecanoyl-CoA + NAD(+) in the intracellular. (S)-3-Hydroxytetradecanoyl-CoA:NAD+ oxidoreductase (EC 1.1.1.211, 1.1.1.35), encoded by Psyc_1399 or Psyc_1934.
- H2O + trans-tetradec-2-enoyl-CoA <-> (S)-3-hydroxytetradecanoyl-CoA in the intracellular. (S)-3-Hydroxytetradecanoyl-CoA hydro-lyase (EC 4.2.1.17, 4.2.1.74), encoded by Psyc_1399 or Psyc_1934.
- H(+) + NADH(2-) + 3-oxopalmitoyl-CoA(4-) <-> NAD(+) + (S)-3-hydroxypalmitoyl-CoA in the intracellular. (S)-3-Hydroxyhexadecanoyl-CoA:NAD+ oxidoreductase (EC 1.1.1.211, 1.1.1.35), encoded by Psyc_1399 or Psyc_1934.
- H2O + (E)-hexadec-2-enoyl-CoA <-> (S)-3-hydroxypalmitoyl-CoA in the intracellular. (S)-3-Hydroxyhexadecanoyl-CoA hydro-lyase (EC 4.2.1.17, 4.2.1.74), encoded by Psyc_1399 or Psyc_1934.

Genes: Psyc_0252, Psyc_1169, Psyc_1310, Psyc_1398, Psyc_1933, Psyc_1399, Psyc_1934, MetaCyc_GI3A_359_MONOMER, MetaCyc_GI3A_780_MONOMER, MetaCyc_GI3A_931_MONOMER, MetaCyc_GI3A_932_MONOMER, MetaCyc_GI3A_1203_MONOMER, Psyc_1985, Psyc_2113, Psyc_1866, Psyc_1867, MetaCyc_GI3A_770_MONOMER, Psyc_1835